Path2Models BMID000000141618: Lipoic acid metabolism
Organism: Nocardioides sp. (strain BAA-499 / JS614)
5 reactions and 3 genes.
The model assigns no subsystems; reactions are grouped by the KEGG pathway of their KEGG reaction, so a group may be only a fragment of its pathway. Arrows are two-way because the pipeline did not curate directions.

1. protein N6-(octanoyl)lysine:sulfur sulfurtransferase (MNXR60506_i), EC 2.8.1.8
   2 5'-deoxyadenosine + 2 L-methionine zwitterion + a [lipoyl-carrier protein] N6-lipoyl-L-lysine <=> 2 S-adenosyl-L-methionine + Protein N6-(octanoyl)lysine + 2 a sulfur acceptor  (intracellular)
   Genes: Noca_2299

2. octanoyl-[acp]:protein N6-octanoyltransferase (MNXR48828_i), EC 2.3.1.181
   apoprotein + octanoyl-[acyl-carrier protein] <=> Protein N6-(octanoyl)lysine + holo-[acyl-carrier protein]  (intracellular)
   Genes: Noca_2300

3. lipoyl-[acp]:protein N6-lipoyltransferase (MNXR60508_i), EC 2.3.1.181
   holo-[acyl-carrier protein] + a [lipoyl-carrier protein] N6-lipoyl-L-lysine <=> Lipoyl-[acp] + apoprotein  (intracellular)
   Genes: Noca_2300

4. octanoyl-[acp]:sulfur sulfurtransferase (MNXR60507_i), EC 2.8.1.8
   2 5'-deoxyadenosine + 2 L-methionine zwitterion + Lipoyl-[acp] <=> 2 S-adenosyl-L-methionine + 2 a sulfur acceptor + octanoyl-[acyl-carrier protein]  (intracellular)
   Genes: Noca_2299

5. ATP:lipoate adenylyltransferase (MNXR8719_i), EC 2.7.7.63
   H(+) + lipoate + ATP <=> diphosphate(3-) + lipoyl-AMP(1-)  (intracellular)
   Genes: MetaCyc_GH4V_108_MONOMER